BPE_RA11 (Devlin-Moyer/macaw), a genome-scale metabolic model of an organism or community that the file does not name: subsystems with one or two reactions (part 4 of 5)

L-alanine degradation II (to D-lactate)
1. alanine:2-oxoglutarate aminotransferase;alanine aminotransferase;L-alanine:2-oxoglutarate aminotransferase;alanine transaminase;glutamatemdashpyruvate aminotransferase (ALANINE-AMINOTRANSFERASE-RXN), EC 2.6.1.2
   2-oxoglutarate + L-alanine <-> L-glutamate + pyruvate  (system)
   Genes: BP2785

L-alanine degradation III
1. alanine:2-oxoglutarate aminotransferase;alanine aminotransferase;L-alanine:2-oxoglutarate aminotransferase;alanine transaminase;glutamatemdashpyruvate aminotransferase (ALANINE-AMINOTRANSFERASE-RXN), EC 2.6.1.2
   2-oxoglutarate + L-alanine <-> L-glutamate + pyruvate  (system)
   Genes: BP2785

L-alanine biosynthesis II
1. alanine:2-oxoglutarate aminotransferase;alanine aminotransferase;L-alanine:2-oxoglutarate aminotransferase;alanine transaminase;glutamatemdashpyruvate aminotransferase (ALANINE-AMINOTRANSFERASE-RXN), EC 2.6.1.2
   2-oxoglutarate + L-alanine <-> L-glutamate + pyruvate  (system)
   Genes: BP2785

palmitoleate biosynthesis II (plants and bacteria)
1. palmitoleoyl-[acp] thioesterase (RXN-9550), EC 3.1.2.14
   O-(S-9Z-hexadecenoylpantetheine-4'-phosphoryl)-L-serine residue + H2O -> Acyl carrier protein + palmitoleate + H+  (system)
   Genes: BP1733

pyruvate fermentation to propanoate II (acrylate pathway)
1. acryloyl-CoA reductase (RXN-8568), EC 1.3.1.95
   acryloyl-CoA + NADH + H+ -> NAD+ + propanoyl-CoA  (system)
   Genes: BP0652 or BP3308

heme b biosynthesis IV (Gram-positive bacteria)
1. uroporphyrinogen decarboxylase;uroporphyrinogen-III decarboxylase;uroporphyrinogen III decarboxylase (UROGENDECARBOX-RXN), EC 4.1.1.37
   4 H+ + uroporphyrinogen-III -> 4 CO2 + coproporphyrinogen III  (system)
   Genes: BP3291

3,8-divinyl-chlorophyllide a biosynthesis I (aerobic, light-dependent)
1. uroporphyrinogen decarboxylase;uroporphyrinogen-III decarboxylase;uroporphyrinogen III decarboxylase (UROGENDECARBOX-RXN), EC 4.1.1.37
   4 H+ + uroporphyrinogen-III -> 4 CO2 + coproporphyrinogen III  (system)
   Genes: BP3291
2. coproporphyrinogen III oxidase;coproporphyrinogen-III oxidase (RXN0-1461), EC 1.3.3.3
   coproporphyrinogen III + oxygen + 2 H+ -> 2 CO2 + protoporphyrinogen IX + 2 H2O  (system)
   Genes: BP2310

3,8-divinyl-chlorophyllide a biosynthesis III (aerobic, light independent)
1. uroporphyrinogen decarboxylase;uroporphyrinogen-III decarboxylase;uroporphyrinogen III decarboxylase (UROGENDECARBOX-RXN), EC 4.1.1.37
   4 H+ + uroporphyrinogen-III -> 4 CO2 + coproporphyrinogen III  (system)
   Genes: BP3291
2. coproporphyrinogen III oxidase;coproporphyrinogen-III oxidase (RXN0-1461), EC 1.3.3.3
   coproporphyrinogen III + oxygen + 2 H+ -> 2 CO2 + protoporphyrinogen IX + 2 H2O  (system)
   Genes: BP2310

3,8-divinyl-chlorophyllide a biosynthesis II (anaerobic)
1. uroporphyrinogen decarboxylase;uroporphyrinogen-III decarboxylase;uroporphyrinogen III decarboxylase (UROGENDECARBOX-RXN), EC 4.1.1.37
   4 H+ + uroporphyrinogen-III -> 4 CO2 + coproporphyrinogen III  (system)
   Genes: BP3291
2. coproporphyrinogen III dehydrogenase;coproporphyrinogen dehydrogenase (HEMN-RXN), EC 1.3.98.3
   coproporphyrinogen III + 2 S-adenosyl-L-methionine -> 2 CO2 + 2 5'-deoxyadenosine + 2 L-methionine + protoporphyrinogen IX  (system)
   Genes: BP1595

methanogenesis from acetate
1. acetate kinase (ACETATEKIN-RXN), EC 2.7.2.1
   acetate + ATP <-> acetyl phosphate + ADP  (system)
   Genes: BP0702 or BP1003

pyruvate fermentation to acetate IV
1. acetate kinase (ACETATEKIN-RXN), EC 2.7.2.1
   acetate + ATP <-> acetyl phosphate + ADP  (system)
   Genes: BP0702 or BP1003

acetate formation from acetyl-CoA I
1. acetate kinase (ACETATEKIN-RXN), EC 2.7.2.1
   acetate + ATP <-> acetyl phosphate + ADP  (system)
   Genes: BP0702 or BP1003

acetylene degradation
1. acetate kinase (ACETATEKIN-RXN), EC 2.7.2.1
   acetate + ATP <-> acetyl phosphate + ADP  (system)
   Genes: BP0702 or BP1003
2. alcohol dehydrogenase;ethanol dehydrogenase;NAD-dependent alcohol dehydrogenase;ethanol:NAD+ oxidoreductase (ALCOHOL-DEHYDROG-RXN), EC 1.1.1.1
   ethanol + NAD+ <-> acetaldehyde + NADH + H+  (system)
   Genes: BP2601

nicotinate degradation II
1. maleamate amidohydrolase (RXN-646), EC 3.5.1.107
   maleamate + H2O -> ammonium + maleate  (system)
   Genes: BP0582 or BP1958
2. maleate isomerase;maleate cis-trans isomerase (MALEATE-ISOMERASE-RXN), EC 5.2.1.1
   maleate <-> fumarate  (system)
   Genes: BP0579 or BP1955

glutaminyl-tRNAgln biosynthesis via transamidation
1. glutamyl-tRNA(Gln) amidotransferase;glutamyl-tRNAGln amidotransferase;aspartyl-tRNAAsn amidotransferase (6.3.5.7-RXN), EC 6.3.5.7
   ATP + L-glutamine + L-glutamyl-tRNAGln + H2O -> ADP + Charged-GLN-tRNAs + L-glutamate + H+ + phosphate  (system)
   Genes: BP0130 or BP0371 or BP0372 or BP0487 or BP1827 or BP3321 or BP3426 or BP3713

aromatic biogenic amine degradation (bacteria)
1. dopamine oxidase (RXN6666-4), EC 1.4.3.4
   dopamine + oxygen + H2O -> 3,4-dihydroxyphenylacetaldehyde + ammonium + hydrogen peroxide  (system)
   Genes: BP0755
2. tyramine oxidase (RXN-5821), EC 1.4.3.4
   oxygen + tyramine + H2O -> ammonium + hydrogen peroxide + (4-hydroxyphenyl)acetaldehyde  (system)
   Genes: BP0755
   Evidence: PMID 11729263, 7765483

dopamine degradation
1. dopamine oxidase (RXN6666-4), EC 1.4.3.4
   dopamine + oxygen + H2O -> 3,4-dihydroxyphenylacetaldehyde + ammonium + hydrogen peroxide  (system)
   Genes: BP0755

glycine cleavage
1. glycine decarboxylase;glycine dehydrogenase (GCVP-RXN), EC 1.4.4.2
   glycine + PROTEIN-LIPOYLLYSINE + H+ <-> AMINOMETHYLDIHYDROLIPOYL-GCVH + CO2  (system)
   Genes: BP0197
2. aminomethyltransferase (GCVT-RXN), EC 2.1.2.10
   AMINOMETHYLDIHYDROLIPOYL-GCVH + H4PteGlun <-> ammonium + DIHYDROLIPOYL-GCVH + (-)CH2H4folate  (system)
   Genes: BP0195

superpathway of fatty acid biosynthesis initiation (E. coli)
1. acetoacetyl-[acp] synthase;;3-oxoacyl-[acyl-carrier-protein] synthase (3-OXOACYL-ACP-SYNTH-BASE-RXN), EC 2.3.1.179, 2.3.1.41, 2.3.1.85, 2.3.1.86
   Acetyl-ACP + Malonyl-acyl-carrierprotein- + H+ -> Acyl carrier protein + Acetoacetyl-ACP + CO2  (system)
   Genes: BP0417 or BP0534 or BP1782 or BP2439
2. [acyl-carrier-protein] S-acetyltransferase;acetyl CoA:ACP transacylase;acetyl-CoA:ACP transacylase (ACP-S-ACETYLTRANSFER-RXN), EC 2.3.1.86, 2.3.1.85, 2.3.1.38
   acetyl-CoA + Acyl carrier protein <-> Acetyl-ACP + CoA  (system)
   Genes: BP2443

fatty acid biosynthesis initiation II
1. acetoacetyl-[acp] synthase;;3-oxoacyl-[acyl-carrier-protein] synthase (3-OXOACYL-ACP-SYNTH-BASE-RXN), EC 2.3.1.179, 2.3.1.41, 2.3.1.85, 2.3.1.86
   Acetyl-ACP + Malonyl-acyl-carrierprotein- + H+ -> Acyl carrier protein + Acetoacetyl-ACP + CO2  (system)
   Genes: BP0417 or BP0534 or BP1782 or BP2439
2. [acyl-carrier-protein] S-acetyltransferase;acetyl CoA:ACP transacylase;acetyl-CoA:ACP transacylase (ACP-S-ACETYLTRANSFER-RXN), EC 2.3.1.86, 2.3.1.85, 2.3.1.38
   acetyl-CoA + Acyl carrier protein <-> Acetyl-ACP + CoA  (system)
   Genes: BP2443

fatty acid biosynthesis initiation III
1. acetoacetyl-[acp] synthase;;3-oxoacyl-[acyl-carrier-protein] synthase (3-OXOACYL-ACP-SYNTH-BASE-RXN), EC 2.3.1.179, 2.3.1.41, 2.3.1.85, 2.3.1.86
   Acetyl-ACP + Malonyl-acyl-carrierprotein- + H+ -> Acyl carrier protein + Acetoacetyl-ACP + CO2  (system)
   Genes: BP0417 or BP0534 or BP1782 or BP2439

poly(3-O-beta-D-glucopyranosyl-N-acetylgalactosamine 1-phosphate) wall teichoic acid biosynthesis
1. UDP-N-acetylglucosaminemdashundecaprenyl-phosphate N-acetylglucosaminephosphotransferase;undecaprenyl-phosphate N-acetylglucosaminyl 1-phosphate transferase (GLCNACPTRANS-RXN), EC 2.7.8.33
   di-trans,octa-cis-undecaprenyl phosphate + UDP-N-acetyl-alpha-D-glucosamine -> N-acetyl-alpha-D-glucosaminyldiphospho-ditrans,octacis-undecaprenol + UMP  (system)
   Genes: BP3151

beta-D-galactosaminyl-(1rarr3)-N-acetyl-alpha-D-galactosamine biosynthesis
1. UDP-N-acetylglucosaminemdashundecaprenyl-phosphate N-acetylglucosaminephosphotransferase;undecaprenyl-phosphate N-acetylglucosaminyl 1-phosphate transferase (GLCNACPTRANS-RXN), EC 2.7.8.33
   di-trans,octa-cis-undecaprenyl phosphate + UDP-N-acetyl-alpha-D-glucosamine -> N-acetyl-alpha-D-glucosaminyldiphospho-ditrans,octacis-undecaprenol + UMP  (system)
   Genes: BP3151

Escherichia coli serotype O86 O-antigen biosynthesis
1. UDP-N-acetylglucosaminemdashundecaprenyl-phosphate N-acetylglucosaminephosphotransferase;undecaprenyl-phosphate N-acetylglucosaminyl 1-phosphate transferase (GLCNACPTRANS-RXN), EC 2.7.8.33
   di-trans,octa-cis-undecaprenyl phosphate + UDP-N-acetyl-alpha-D-glucosamine -> N-acetyl-alpha-D-glucosaminyldiphospho-ditrans,octacis-undecaprenol + UMP  (system)
   Genes: BP3151

enterobacterial common antigen biosynthesis
1. UDP-N-acetylglucosaminemdashundecaprenyl-phosphate N-acetylglucosaminephosphotransferase;undecaprenyl-phosphate N-acetylglucosaminyl 1-phosphate transferase (GLCNACPTRANS-RXN), EC 2.7.8.33
   di-trans,octa-cis-undecaprenyl phosphate + UDP-N-acetyl-alpha-D-glucosamine -> N-acetyl-alpha-D-glucosaminyldiphospho-ditrans,octacis-undecaprenol + UMP  (system)
   Genes: BP3151

L-lysine degradation X
1. succinyl-CoA-glutarate CoA-transferase (RXN-14724), EC 2.8.3.13
   glutarate + succinyl-CoA -> glutaryl-CoA + succinate  (system)
   Genes: BP0416 or BP3709
   Evidence: PMID 1610380

L-lysine degradation IV
1. succinyl-CoA-glutarate CoA-transferase (RXN-14724), EC 2.8.3.13
   glutarate + succinyl-CoA -> glutaryl-CoA + succinate  (system)
   Genes: BP0416 or BP3709
   Evidence: PMID 1610380

pyruvate fermentation to (R)-acetoin I
1. alpha-acetolactate synthase;(S)-2-acetolactate synthase;pyruvate:pyruvate acetaldehydetransferase (decarboxylating) (ACETOLACTSYN-RXN), EC 2.2.1.6
   H+ + 2 pyruvate -> (S)-2-acetolactate + CO2  (system)
   Genes: BP0467 or BP0773 or BP0784 or BP0789 or BP0790 or BP0860 or BP1538 or BP1860 or BP3453

pyruvate fermentation to  (R)-acetoin II
1. alpha-acetolactate synthase;(S)-2-acetolactate synthase;pyruvate:pyruvate acetaldehydetransferase (decarboxylating) (ACETOLACTSYN-RXN), EC 2.2.1.6
   H+ + 2 pyruvate -> (S)-2-acetolactate + CO2  (system)
   Genes: BP0467 or BP0773 or BP0784 or BP0789 or BP0790 or BP0860 or BP1538 or BP1860 or BP3453

pentachlorophenol degradation
1. tetrachlorobenzoquinone reductase (RXN-18404), EC 1.1.1.404
   2,3,5,6-tetrachloro-1,4-benzoquinone + NADH -> NAD+ + H+ + 2,3,5,6-tetrachlorohydroquinone  (system)
   Genes: BP3712
   Evidence: PMID 1512208

5-hydroxymethylfurfural degradation
1. 2,5-furan decarboxylase (RXN-13093)
   furan-2,5-dicarboxylate + H+ -> 2-furoate + CO2  (system)
   Genes: BP0681
2. furoyl-CoA dehydrogenase (2-FUROYL-COA-DEHYDROGENASE-RXN), EC 1.3.99.8
   an oxidized electron carrier + 2-furoyl-CoA + H2O -> A(H2) + S-(5-hydroxy-2-furoyl)-CoA  (system)
   Genes: BP0684A

leucine degradation IV
1. leucine transaminase;L-leucine:2-oxoglutarate aminotransferas;L-leucine:2-oxoglutarate aminotransferase;leucine aminotransferase (BRANCHED-CHAINAMINOTRANSFERLEU-RXN), EC 2.6.1.6, 2.6.1.42
   2-oxoglutarate + L-leucine <-> 4-methyl-2-oxopentanoate + L-glutamate  (system)
   Genes: BP0103 or BP0769 or BP2858 or BP3398 or BP3571

L-leucine degradation III
1. leucine transaminase;L-leucine:2-oxoglutarate aminotransferas;L-leucine:2-oxoglutarate aminotransferase;leucine aminotransferase (BRANCHED-CHAINAMINOTRANSFERLEU-RXN), EC 2.6.1.6, 2.6.1.42
   2-oxoglutarate + L-leucine <-> 4-methyl-2-oxopentanoate + L-glutamate  (system)
   Genes: BP0103 or BP0769 or BP2858 or BP3398 or BP3571

jasmonoyl-L-isoleucine inactivation
1. jasmonoyl-L-isoleucine hydrolase;12-hydroxyjasmonoyl-L-isoleucine hydrolase (RXN-18481), EC 3.5.1.127
   (+)-7-epi-12-hydroxyjasmonoyl-L-isoleucine + H2O -> cis-tuberonic acid + L-isoleucine  (system)
   Genes: BP2810 or BP3036 or BP3657 or BP3857

hydrogen production VI
1. hydrogenase;Fe hydrogenase;Ech hydrogenase (HYDROG-RXN), EC 1.12.7.2
   H2 + 2 Oxidized-ferredoxins <-> 2 H+ + 2 Reduced-ferredoxins  (system)
   Genes: BP0848

hydrogen production VIII
1. hydrogenase;Fe hydrogenase;Ech hydrogenase (HYDROG-RXN), EC 1.12.7.2
   H2 + 2 Oxidized-ferredoxins <-> 2 H+ + 2 Reduced-ferredoxins  (system)
   Genes: BP0848

L-glutamate degradation VII (to butanoate)
1. hydrogenase;Fe hydrogenase;Ech hydrogenase (HYDROG-RXN), EC 1.12.7.2
   H2 + 2 Oxidized-ferredoxins <-> 2 H+ + 2 Reduced-ferredoxins  (system)
   Genes: BP0848

hydrogen production III
1. hydrogenase;Fe hydrogenase;Ech hydrogenase (HYDROG-RXN), EC 1.12.7.2
   H2 + 2 Oxidized-ferredoxins <-> 2 H+ + 2 Reduced-ferredoxins  (system)
   Genes: BP0848

cyanide detoxification II
1. formamidase (FORMAMIDASE-RXN), EC 3.5.1.49
   formamide + H2O -> ammonium + formate  (system)
   Genes: BP1516

sulfate reduction III (assimilatory)
1. assimilatory sulfite reductase (NADPH) (SULFITE-REDUCT-RXN), EC 1.8.1.2
   3 NADPH + 5 H+ + sulfite -> hydrogen sulfide + 3 NADP+ + 3 H2O  (system)
   Genes: BP1209
2. sulfate adenylyltransferase;ATP sulfurylase (SULFATE-ADENYLYLTRANS-RXN), EC 2.7.7.4
   ATP + H+ + sulfate <-> adenosine 5'-phosphosulfate + diphosphate  (system)
   Genes: BP0970A

sulfate reduction I (assimilatory)
1. assimilatory sulfite reductase (NADPH) (SULFITE-REDUCT-RXN), EC 1.8.1.2
   3 NADPH + 5 H+ + sulfite -> hydrogen sulfide + 3 NADP+ + 3 H2O  (system)
   Genes: BP1209

sulfate reduction II (assimilatory)
1. hydrogen sulfide:ferredoxin oxidoreductase;assimilatory sulfite reductase (ferredoxin) (SULFITE-REDUCTASE-FERREDOXIN-RXN), EC 1.8.7.1
   8 H+ + 6 Reduced-ferredoxins + sulfite -> hydrogen sulfide + 6 Oxidized-ferredoxins + 3 H2O  (system)
   Genes: BP3432
2. sulfate adenylyltransferase;ATP sulfurylase (SULFATE-ADENYLYLTRANS-RXN), EC 2.7.7.4
   ATP + H+ + sulfate <-> adenosine 5'-phosphosulfate + diphosphate  (system)
   Genes: BP0970A

glycine biosynthesis IV
1. L-threonine aldolase (THREONINE-ALDOLASE-RXN), EC 4.1.2.48, 4.1.2.5
   L-threonine -> acetaldehyde + glycine  (system)
   Genes: BP2407

L-threonine degradation IV
1. L-threonine aldolase (THREONINE-ALDOLASE-RXN), EC 4.1.2.48, 4.1.2.5
   L-threonine -> acetaldehyde + glycine  (system)
   Genes: BP2407

ubiquinol-10 biosynthesis (eukaryotic)
1. 4-hydroxybenzoate decaprenyltransferase (RXN-9230), EC 2.5.1.39
   4-Hydroxybenzoate + all-trans-decaprenyl diphosphate -> 3-decaprenyl-4-hydroxybenzoate + diphosphate  (system)
   Genes: BP3684

ubiquinol-10 biosynthesis (prokaryotic)
1. 4-hydroxybenzoate decaprenyltransferase (RXN-9230), EC 2.5.1.39
   4-Hydroxybenzoate + all-trans-decaprenyl diphosphate -> 3-decaprenyl-4-hydroxybenzoate + diphosphate  (system)
   Genes: BP3684

lipoate biosynthesis and incorporation III (Bacillus)
1. lipoyl synthase (RXN0-949), EC 2.8.1.8
   Octanoylated-domains + 2 Reduced-2Fe-2S-Ferredoxins + 2 S-adenosyl-L-methionine + 2 S-sulfanyl-[sulfur acceptor] -> 2 5'-deoxyadenosine + Lipoyl-Protein-N6-lipoyllysine + 2 L-methionine + 2 Oxidized-2Fe-2S-Ferredoxins + 2 Unsulfurated-Sulfur-Acceptors  (system)
   Genes: BP0106

lipoate biosynthesis and incorporation II
1. lipoyl synthase (RXN0-949), EC 2.8.1.8
   Octanoylated-domains + 2 Reduced-2Fe-2S-Ferredoxins + 2 S-adenosyl-L-methionine + 2 S-sulfanyl-[sulfur acceptor] -> 2 5'-deoxyadenosine + Lipoyl-Protein-N6-lipoyllysine + 2 L-methionine + 2 Oxidized-2Fe-2S-Ferredoxins + 2 Unsulfurated-Sulfur-Acceptors  (system)
   Genes: BP0106

sulfoacetate degradation
1. sulfoacetate-CoA ligase (RXN-11673)
   ATP + CoA + sulfoacetate -> AMP + sulfoacetyl-CoA + diphosphate  (system)
   Genes: BP0930
   Evidence: PMID 20693281

L-lysine biosynthesis IV
1. alpha-aminoadipate aminotransferase;L-2-aminoadipate aminotransferase;2-aminoadipate-2-oxoglutarate aminotransferase (2-AMINOADIPATE-AMINOTRANSFERASE-RXN), EC 2.6.1.39
   2-oxoglutarate + L-2-aminoadipate <-> 2-oxoadipate + L-glutamate  (system)
   Genes: BP0412 or BP0559 or BP2292 or BP2580 or BP2599 or BP3156 or BP3685

L-lysine degradation XI (mammalian)
1. alpha-aminoadipate aminotransferase;L-2-aminoadipate aminotransferase;2-aminoadipate-2-oxoglutarate aminotransferase (2-AMINOADIPATE-AMINOTRANSFERASE-RXN), EC 2.6.1.39
   2-oxoglutarate + L-2-aminoadipate <-> 2-oxoadipate + L-glutamate  (system)
   Genes: BP0412 or BP0559 or BP2292 or BP2580 or BP2599 or BP3156 or BP3685

trehalose biosynthesis IV
1. trehalose synthase (5.4.99.16-RXN), EC 5.4.99.16
   Maltose <-> alpha,alpha-trehalose  (system)
   Genes: BP1329

6-hydroxymethyl-dihydropterin diphosphate biosynthesis V (Pyrococcus)
1. 6-hydroxymethyl-7,8-dihydropterin pyrophosphokinase;ATP:2-amino-4-hydroxy-6-hydroxymethyl-7,8-dihydropteridine 6-diphosphotransferase;2-amino-4-hydroxy-6-hydroxymethyldihydropteridine pyrophosphokinase;2-amino-4-hydroxy-6-hydroxymethyldihydropteridine diphosphokinase (H2PTERIDINEPYROPHOSPHOKIN-RXN), EC 2.7.6.3
   6-(hydroxymethyl)-7,8-dihydropterin + ATP -> AMP + (7,8-dihydropterin-6-yl)methyl diphosphate + H+  (system)
   Genes: BP0238

6-hydroxymethyl-dihydropterin diphosphate biosynthesis IV (Plasmodium)
1. 6-hydroxymethyl-7,8-dihydropterin pyrophosphokinase;ATP:2-amino-4-hydroxy-6-hydroxymethyl-7,8-dihydropteridine 6-diphosphotransferase;2-amino-4-hydroxy-6-hydroxymethyldihydropteridine pyrophosphokinase;2-amino-4-hydroxy-6-hydroxymethyldihydropteridine diphosphokinase (H2PTERIDINEPYROPHOSPHOKIN-RXN), EC 2.7.6.3
   6-(hydroxymethyl)-7,8-dihydropterin + ATP -> AMP + (7,8-dihydropterin-6-yl)methyl diphosphate + H+  (system)
   Genes: BP0238

6-hydroxymethyl-dihydropterin diphosphate biosynthesis III (Chlamydia)
1. 6-hydroxymethyl-7,8-dihydropterin pyrophosphokinase;ATP:2-amino-4-hydroxy-6-hydroxymethyl-7,8-dihydropteridine 6-diphosphotransferase;2-amino-4-hydroxy-6-hydroxymethyldihydropteridine pyrophosphokinase;2-amino-4-hydroxy-6-hydroxymethyldihydropteridine diphosphokinase (H2PTERIDINEPYROPHOSPHOKIN-RXN), EC 2.7.6.3
   6-(hydroxymethyl)-7,8-dihydropterin + ATP -> AMP + (7,8-dihydropterin-6-yl)methyl diphosphate + H+  (system)
   Genes: BP0238
2. GTP cyclohydrolase II (GTP-CYCLOHYDRO-II-RXN), EC 3.5.4.25
   GTP + 3 H2O -> 2,5-diamino-6-(5-phospho-D-ribosylamino)pyrimidin-4(3H)-one + formate + diphosphate + 2 H+  (system)
   Genes: BP3484

6-hydroxymethyl-dihydropterin diphosphate biosynthesis I
1. 6-hydroxymethyl-7,8-dihydropterin pyrophosphokinase;ATP:2-amino-4-hydroxy-6-hydroxymethyl-7,8-dihydropteridine 6-diphosphotransferase;2-amino-4-hydroxy-6-hydroxymethyldihydropteridine pyrophosphokinase;2-amino-4-hydroxy-6-hydroxymethyldihydropteridine diphosphokinase (H2PTERIDINEPYROPHOSPHOKIN-RXN), EC 2.7.6.3
   6-(hydroxymethyl)-7,8-dihydropterin + ATP -> AMP + (7,8-dihydropterin-6-yl)methyl diphosphate + H+  (system)
   Genes: BP0238

6-hydroxymethyl-dihydropterin diphosphate biosynthesis II (Methanocaldococcus)
1. 6-hydroxymethyl-7,8-dihydropterin pyrophosphokinase;ATP:2-amino-4-hydroxy-6-hydroxymethyl-7,8-dihydropteridine 6-diphosphotransferase;2-amino-4-hydroxy-6-hydroxymethyldihydropteridine pyrophosphokinase;2-amino-4-hydroxy-6-hydroxymethyldihydropteridine diphosphokinase (H2PTERIDINEPYROPHOSPHOKIN-RXN), EC 2.7.6.3
   6-(hydroxymethyl)-7,8-dihydropterin + ATP -> AMP + (7,8-dihydropterin-6-yl)methyl diphosphate + H+  (system)
   Genes: BP0238

acetoin degradation
1. acetoin dehydrogenase (RXN-9718), EC 2.3.1.190
   ACTN + CoA + NAD+ -> acetaldehyde + acetyl-CoA + NADH + H+  (system)
   Genes: BP0629 or BP1126

sulfate reduction V (dissimilatory, to thiosulfate)
1. sulfate adenylyltransferase;ATP sulfurylase (SULFATE-ADENYLYLTRANS-RXN), EC 2.7.7.4
   ATP + H+ + sulfate <-> adenosine 5'-phosphosulfate + diphosphate  (system)
   Genes: BP0970A

sulfate reduction IV (dissimilatory, to hydrogen sufide))
1. sulfate adenylyltransferase;ATP sulfurylase (SULFATE-ADENYLYLTRANS-RXN), EC 2.7.7.4
   ATP + H+ + sulfate <-> adenosine 5'-phosphosulfate + diphosphate  (system)
   Genes: BP0970A

sulfate activation for sulfonation
1. sulfate adenylyltransferase;ATP sulfurylase (SULFATE-ADENYLYLTRANS-RXN), EC 2.7.7.4
   ATP + H+ + sulfate <-> adenosine 5'-phosphosulfate + diphosphate  (system)
   Genes: BP0970A

sulfite oxidation III
1. sulfate adenylyltransferase;ATP sulfurylase (SULFATE-ADENYLYLTRANS-RXN), EC 2.7.7.4
   ATP + H+ + sulfate <-> adenosine 5'-phosphosulfate + diphosphate  (system)
   Genes: BP0970A

mercaptosuccinate degradation
1. mercaptosuccinate dioxygenase (RXN-16014)
   2-mercaptosuccinate + oxygen -> sulfinosuccinate + H+  (system)
   Genes: BP0818
   Evidence: PMID 25228698

flavonoid biosynthesis
1. 4-coumarate coenzyme A ligase;4-coumarate:CoA ligase;4-coumaroyl-CoA synthetase;4-coumarate-CoA ligase;4-coumarate--CoA ligase (4-COUMARATE--COA-LIGASE-RXN), EC 6.2.1.12
   ATP + CoA + 4-coumarate -> AMP + 4-coumaroyl-CoA + diphosphate  (system)
   Genes: BP2870

6-gingerol analog biosynthesis (engineered)
1. 4-coumarate coenzyme A ligase;4-coumarate:CoA ligase;4-coumaroyl-CoA synthetase;4-coumarate-CoA ligase;4-coumarate--CoA ligase (4-COUMARATE--COA-LIGASE-RXN), EC 6.2.1.12
   ATP + CoA + 4-coumarate -> AMP + 4-coumaroyl-CoA + diphosphate  (system)
   Genes: BP2870

phenylpropanoid biosynthesis
1. 4-coumarate coenzyme A ligase;4-coumarate:CoA ligase;4-coumaroyl-CoA synthetase;4-coumarate-CoA ligase;4-coumarate--CoA ligase (4-COUMARATE--COA-LIGASE-RXN), EC 6.2.1.12
   ATP + CoA + 4-coumarate -> AMP + 4-coumaroyl-CoA + diphosphate  (system)
   Genes: BP2870

coumarins biosynthesis (engineered)
1. 4-coumarate coenzyme A ligase;4-coumarate:CoA ligase;4-coumaroyl-CoA synthetase;4-coumarate-CoA ligase;4-coumarate--CoA ligase (4-COUMARATE--COA-LIGASE-RXN), EC 6.2.1.12
   ATP + CoA + 4-coumarate -> AMP + 4-coumaroyl-CoA + diphosphate  (system)
   Genes: BP2870

naringenin biosynthesis (engineered)
1. 4-coumarate coenzyme A ligase;4-coumarate:CoA ligase;4-coumaroyl-CoA synthetase;4-coumarate-CoA ligase;4-coumarate--CoA ligase (4-COUMARATE--COA-LIGASE-RXN), EC 6.2.1.12
   ATP + CoA + 4-coumarate -> AMP + 4-coumaroyl-CoA + diphosphate  (system)
   Genes: BP2870

4-coumarate degradation (anaerobic)
1. 4-coumarate coenzyme A ligase;4-coumarate:CoA ligase;4-coumaroyl-CoA synthetase;4-coumarate-CoA ligase;4-coumarate--CoA ligase (4-COUMARATE--COA-LIGASE-RXN), EC 6.2.1.12
   ATP + CoA + 4-coumarate -> AMP + 4-coumaroyl-CoA + diphosphate  (system)
   Genes: BP2870

umbelliferone biosynthesis
1. 4-coumarate coenzyme A ligase;4-coumarate:CoA ligase;4-coumaroyl-CoA synthetase;4-coumarate-CoA ligase;4-coumarate--CoA ligase (4-COUMARATE--COA-LIGASE-RXN), EC 6.2.1.12
   ATP + CoA + 4-coumarate -> AMP + 4-coumaroyl-CoA + diphosphate  (system)
   Genes: BP2870

4-hydroxybenzoate biosynthesis V
1. 4-coumarate coenzyme A ligase;4-coumarate:CoA ligase;4-coumaroyl-CoA synthetase;4-coumarate-CoA ligase;4-coumarate--CoA ligase (4-COUMARATE--COA-LIGASE-RXN), EC 6.2.1.12
   ATP + CoA + 4-coumarate -> AMP + 4-coumaroyl-CoA + diphosphate  (system)
   Genes: BP2870

phaselate biosynthesis
1. 4-coumarate coenzyme A ligase;4-coumarate:CoA ligase;4-coumaroyl-CoA synthetase;4-coumarate-CoA ligase;4-coumarate--CoA ligase (4-COUMARATE--COA-LIGASE-RXN), EC 6.2.1.12
   ATP + CoA + 4-coumarate -> AMP + 4-coumaroyl-CoA + diphosphate  (system)
   Genes: BP2870

xanthohumol biosynthesis
1. 4-coumarate coenzyme A ligase;4-coumarate:CoA ligase;4-coumaroyl-CoA synthetase;4-coumarate-CoA ligase;4-coumarate--CoA ligase (4-COUMARATE--COA-LIGASE-RXN), EC 6.2.1.12
   ATP + CoA + 4-coumarate -> AMP + 4-coumaroyl-CoA + diphosphate  (system)
   Genes: BP2870

benzoyl-CoA degradation I (aerobic)
1. beta-ketoadipyl-CoA thiolase;succinyl-CoA:acetyl-CoA C-succinyltransferase;beta-ketoadipyl CoA thiolase;3-oxoadipyl-CoA thiolase (RXN-3641), EC 2.3.1.174
   3-oxoadipyl-CoA + CoA -> acetyl-CoA + succinyl-CoA  (system)
   Genes: BP2759

coenzyme M biosynthesis I
1. (2R)-phospho-3-sulfolactate synthase (4.4.1.19-RXN), EC 4.4.1.19
   phosphoenolpyruvate + H+ + sulfite -> (2R)-phospho-3-sulfolactate  (system)
   Genes: BP0923
2. (2R)-3-sulfolactate dehydrogenase;(R)-sulfolactate dehydrogenase (R230-RXN), EC 1.1.1.337
   (2R)-3-sulfolactate + NAD+ <-> 3-sulfopyruvate + NADH + H+  (system)
   Genes: BP2780
   Evidence: PMID 10850983, 11451450, 15758220

4-aminobutanoate degradation V
1. butyryl-CoA dehydrogenase;butanoyl-CoA dehydrogenase (BUTYRYL-COA-DEHYDROGENASE-RXN), EC 1.3.8.1
   crotonyl-CoA + ETF-Reduced -> butanoyl-CoA + ETF-Oxidized + H+  (system)
   Genes: BP0310 or BP0634
   Evidence: PMID 13130521, 13319294, 13130522, 7601336
2. 4-aminobutyrate aminotransferase;gamma-aminobutyrate transaminase;4-aminobutyrate transaminase (GABATRANSAM-RXN), EC 2.6.1.19
   2-oxoglutarate + 4-aminobutanoate <-> L-glutamate + succinate semialdehyde  (system)
   Genes: BP1977 or BP2298

succinate fermentation to butanoate
1. butyryl-CoA dehydrogenase;butanoyl-CoA dehydrogenase (BUTYRYL-COA-DEHYDROGENASE-RXN), EC 1.3.8.1
   crotonyl-CoA + ETF-Reduced -> butanoyl-CoA + ETF-Oxidized + H+  (system)
   Genes: BP0310 or BP0634
   Evidence: PMID 13130521, 13319294, 13130522, 7601336
2. succinyl-CoA:acetate CoA-transferase;acetyl:succinate CoA-transferase;succinyl-CoA:CoA transferase (RXN-8807), EC 2.8.3.18
   acetate + succinyl-CoA <-> acetyl-CoA + succinate  (system)
   Genes: BP2031

mycolate biosynthesis
1. cis,cis-delta3,21-C402:2-[acyl-carrier protein]:malonyl-[acyl-carrier protein] malonyltransferase;beta ketoacyl-acyl carrier protein synthase II (RXN1G-79)
   Malonyl-acyl-carrierprotein- + H+ + a cis,cis-delta3,21-C40:2-[acp] -> Acyl carrier protein + CO2 + a cis,cis-delta5,23-3-oxo-C42:2-[acp]  (system)
   Genes: BP1516
2. beta ketoacyl-acyl carrier protein synthase II;cis,cis-delta15,33-C52:2-[acyl-carrier protein]:malonyl-[acyl-carrier protein] malonyltransferase (RXN1G-94)
   Malonyl-acyl-carrierprotein- + H+ + a cis,cis-delta15,33-C52:2-[acp] -> Acyl carrier protein + CO2 + a cis,cis-delta17,35-3-oxo-C54:2-[acp]  (system)
   Genes: BP3560

DIBOA-glucoside biosynthesis
1. ;indole-3-glycerol phosphate lyase;indoleglycerol phosphate aldolase;Indole-3-glycerol phosphate lyase (RXN0-2381), EC 4.1.2.8
   (1S,2R)-1-C-(indol-3-yl)glycerol 3-phosphate <-> D-glyceraldehyde 3-phosphate + indole  (system)
   Genes: BP3590

myo-inositol degradation I
1. 2-deoxy-5-keto-D-gluconate 6-phosphate aldolase;5-dehydro-2-deoxyphosphogluconate aldolase (4.1.2.29-RXN), EC 4.1.2.29
   5-dehydro-2-deoxy-D-gluconate 6-phosphate -> glycerone phosphate + 3-oxopropanoate  (system)
   Genes: BP1519

putrescine biosynthesis II
1. arginine decarboxylase, degradative;arginine decarboxylase, biosynthetic;pyruvoyl-dependent arginine decarboxylase (ARGDECARBOX-RXN), EC 4.1.1.19
   L-arginine + H+ <-> agmatine + CO2  (system)
   Genes: BP0190

spermidine biosynthesis III
1. arginine decarboxylase, degradative;arginine decarboxylase, biosynthetic;pyruvoyl-dependent arginine decarboxylase (ARGDECARBOX-RXN), EC 4.1.1.19
   L-arginine + H+ <-> agmatine + CO2  (system)
   Genes: BP0190

putrescine biosynthesis I
1. arginine decarboxylase, degradative;arginine decarboxylase, biosynthetic;pyruvoyl-dependent arginine decarboxylase (ARGDECARBOX-RXN), EC 4.1.1.19
   L-arginine + H+ <-> agmatine + CO2  (system)
   Genes: BP0190

arginine dependent acid resistance
1. arginine decarboxylase, degradative;arginine decarboxylase, biosynthetic;pyruvoyl-dependent arginine decarboxylase (ARGDECARBOX-RXN), EC 4.1.1.19
   L-arginine + H+ <-> agmatine + CO2  (system)
   Genes: BP0190

L-arginine degradation IV (arginine decarboxylase/agmatine deiminase pathway)
1. arginine decarboxylase, degradative;arginine decarboxylase, biosynthetic;pyruvoyl-dependent arginine decarboxylase (ARGDECARBOX-RXN), EC 4.1.1.19
   L-arginine + H+ <-> agmatine + CO2  (system)
   Genes: BP0190

L-arginine degradation III (arginine decarboxylase/agmatinase pathway)
1. arginine decarboxylase, degradative;arginine decarboxylase, biosynthetic;pyruvoyl-dependent arginine decarboxylase (ARGDECARBOX-RXN), EC 4.1.1.19
   L-arginine + H+ <-> agmatine + CO2  (system)
   Genes: BP0190

[2Fe-2S] iron-sulfur cluster biosynthesis
1. cysteine desulfurase;L-cysteine desulfurase (RXN-15881), EC 2.8.1.7
   L-cysteine + -Cys- -> L-alanine + 3-disulfanylalanine residue  (system)
   Genes: BP1799

D-galactarate degradation II
1. alpha-ketoglutarate semialdehyde dehydrogenase;2,5-dioxopentanoate dehydrogenase;alpha-ketoglutaric semialdehyde dehydrogenase (25-DIOXOVALERATE-DEHYDROGENASE-RXN), EC 1.2.1.26
   2,5-dioxopentanoate + NADP+ + H2O -> 2-oxoglutarate + NADPH + 2 H+  (system)
   Genes: BP0207 or BP0360

D-glucarate degradation II
1. alpha-ketoglutarate semialdehyde dehydrogenase;2,5-dioxopentanoate dehydrogenase;alpha-ketoglutaric semialdehyde dehydrogenase (25-DIOXOVALERATE-DEHYDROGENASE-RXN), EC 1.2.1.26
   2,5-dioxopentanoate + NADP+ + H2O -> 2-oxoglutarate + NADPH + 2 H+  (system)
   Genes: BP0207 or BP0360

D-glucuronate degradation II
1. alpha-ketoglutarate semialdehyde dehydrogenase;2,5-dioxopentanoate dehydrogenase;alpha-ketoglutaric semialdehyde dehydrogenase (25-DIOXOVALERATE-DEHYDROGENASE-RXN), EC 1.2.1.26
   2,5-dioxopentanoate + NADP+ + H2O -> 2-oxoglutarate + NADPH + 2 H+  (system)
   Genes: BP0207 or BP0360

D-galacturonate degradation II
1. alpha-ketoglutarate semialdehyde dehydrogenase;2,5-dioxopentanoate dehydrogenase;alpha-ketoglutaric semialdehyde dehydrogenase (25-DIOXOVALERATE-DEHYDROGENASE-RXN), EC 1.2.1.26
   2,5-dioxopentanoate + NADP+ + H2O -> 2-oxoglutarate + NADPH + 2 H+  (system)
   Genes: BP0207 or BP0360

xylose degradation III
1. alpha-ketoglutarate semialdehyde dehydrogenase;2,5-dioxopentanoate dehydrogenase;alpha-ketoglutaric semialdehyde dehydrogenase (25-DIOXOVALERATE-DEHYDROGENASE-RXN), EC 1.2.1.26
   2,5-dioxopentanoate + NADP+ + H2O -> 2-oxoglutarate + NADPH + 2 H+  (system)
   Genes: BP0207 or BP0360

trans-4-hydroxy-L-proline degradation II
1. alpha-ketoglutarate semialdehyde dehydrogenase;2,5-dioxopentanoate dehydrogenase;alpha-ketoglutaric semialdehyde dehydrogenase (25-DIOXOVALERATE-DEHYDROGENASE-RXN), EC 1.2.1.26
   2,5-dioxopentanoate + NADP+ + H2O -> 2-oxoglutarate + NADPH + 2 H+  (system)
   Genes: BP0207 or BP0360

heme a biosynthesis
1. heme o synthase;heme O synthase (HEMEOSYN-RXN)
   (2E,6E)-farnesyl diphosphate + ferroheme b + H2O -> ferroheme o + diphosphate  (system)
   Genes: BP3735

meso-butanediol biosynthesis I
1. [(R)-acetoin forming]-meso-2,3-butanediol dehydrogenase;(R,S)-butanediol dehydrogenase [(R)-acetoin-forming] (RXN-11035)
   (R,S)-2,3-butanediol + NAD+ <-> (R)-acetoin + NADH + H+  (system)
   Genes: BP1923 or BP2853

Kdo8N transfer to lipid IVA
1. 8-amino-3,8-dideoxy-D-manno-octulosonate kinase (RXN-16750), EC 2.7.1.166
   ATP + alpha-Kdo8N-(2rarr6)-lipid IVA -> ADP + 4-O-phospho-alpha-Kdo8N-(2rarr6)-lipid IVA + H+  (system)
   Genes: BP2349

L-glutamate degradation VI (to pyruvate)
1. 3-methylaspartase;methylaspartate ammonia-lyase (METHYLASPARTATE-AMMONIA-LYASE-RXN), EC 4.3.1.2
   (2S, 3S)-3-methylaspartate <-> ammonium + mesaconate  (system)
   Genes: BP0806 or BP3177

cyanurate degradation
1. biuret hydrolase;biuret amidohydrolase (RXN-8930), EC 3.5.1.84
   biuret + H2O -> ammonium + urea-1-carboxylate  (system)
   Genes: BP1874
2. allophanate hydrolase (ALLOPHANATE-HYDROLASE-RXN), EC 3.5.1.54
   urea-1-carboxylate + 3 H+ + H2O -> 2 ammonium + 2 CO2  (system)
   Genes: BP0151

3,3'-thiodipropanoate degradation
1. 3-mercaptopropionate dioxygenase (RXN-15364)
   3-mercaptopropanoate + oxygen -> 3-sulfinopropionate + H+  (system)
   Genes: BP3320
   Evidence: PMID 23354747
2. acyl-CoA:3-sulfinopropionate CoA-transferase (RXN-15375)
   ACYL-COA + 3-sulfinopropionate -> 3-sulfinopropanoyl-CoA + Carboxylates  (system)
   Genes: BP0143 or BP0199 or BP0253 or BP0642 or BP1779 or BP2559 or BP3188 or BP3841
   Evidence: PMID 23354747

glycolate and glyoxylate degradation III
1. glycolate dehydrogenase;glycolate oxidase (GLYCOLATEDEHYDRO-RXN), EC 1.1.99.14
   an oxidized electron carrier + glycolate -> A(H2) + glyoxylate  (system)
   Genes: BP2903 or BP2904 or BP2905

acridone alkaloid biosynthesis
1. anthranilate synthase (ANTHRANSYN-RXN), EC 4.1.3.27
   chorismate + L-glutamine <-> anthranilate + L-glutamate + H+ + pyruvate  (system)
   Genes: BP3262 or BP3263 or BP3264

L-selenocysteine biosynthesis II (archaea and eukaryotes)
1. L-serine:tRNASec ligase (AMP-forming);seryl-tRNAsec synthetase (RXN0-2161), EC 6.1.1.11
   ATP + L-serine + ALA-tRNAs -> AMP + L-seryl-SEC-tRNAs + diphosphate  (system)
   Genes: BP2470

L-selenocysteine biosynthesis I (bacteria)
1. L-serine:tRNASec ligase (AMP-forming);seryl-tRNAsec synthetase (RXN0-2161), EC 6.1.1.11
   ATP + L-serine + ALA-tRNAs -> AMP + L-seryl-SEC-tRNAs + diphosphate  (system)
   Genes: BP2470

stachyose degradation
1. UDP-glucose pyrophosphorylase;UTP-glucose-1-phosphate uridylyltransferase;UTP:glucose-1-phosphate uridylyltransferase;UDP-galactose/glucose pyrophosphorylase;UDP-D-glucose pyrophosphorylase;UTP--glucose-1-phosphate uridylyltransferase;UTPmdashglucose-1-phosphate uridylyltransferase (GLUC1PURIDYLTRANS-RXN), EC 2.7.7.64, 2.7.7.9
   alpha-D-glucopyranose 1-phosphate + H+ + UTP <-> UDP-alpha-D-glucose + diphosphate  (system)
   Genes: BP3403
   Evidence: PMID 16829585

juvenile hormone III biosynthesis I
1. farnesyl diphosphate phosphatase;farnesyl diphosphate phosphohydrolase (RXN-11776), EC 3.6.1.68
   (2E,6E)-farnesyl diphosphate + H2O -> (2E,6E)-farnesyl phosphate + H+ + phosphate  (system)
   Genes: BP1904
   Evidence: PMID 19168029

biotin biosynthesis from 8-amino-7-oxononanoate I
1. 7,8-diaminopelargonic acid aminotransferase;7,8-diaminopelargonic acid synthase (DAPASYN-RXN), EC 2.6.1.62
   8-amino-7-oxononanoate + S-adenosyl-L-methionine <-> 7,8-diaminopelargonate + S-adenosyl-4-methylthio-2-oxobutanoate  (system)
   Genes: BP2165
2. biotin synthase (2.8.1.6-RXN), EC 2.8.1.6
   dethiobiotin + 2 Reduced-2Fe-2S-Ferredoxins + 2 S-adenosyl-L-methionine + S-sulfanyl-[sulfur acceptor] -> biotin + 2 5'-deoxyadenosine + 2 L-methionine + 2 Oxidized-2Fe-2S-Ferredoxins + Unsulfurated-Sulfur-Acceptors  (system)
   Genes: BP2718

formaldehyde oxidation II (glutathione-dependent)
1. S-hydroxymethyl-glutathione dehydrogenase;NAD- and glutathione-dependent formaldehyde dehydrogenase;hydroxymethylglutathione dehydrogenase (RXN-2962), EC 1.1.1.284
   NAD(P)+ + S-(hydroxymethyl)glutathione -> S-formylglutathione + NADH-P-OR-NOP + H+  (system)
   Genes: BP3751
2. S-formylglutathione hydrolase (S-FORMYLGLUTATHIONE-HYDROLASE-RXN), EC 3.1.2.12
   S-formylglutathione + H2O -> formate + glutathione + H+  (system)
   Genes: BP3750

thioredoxin pathway
1. thioredoxin reductase (THIOREDOXIN-REDUCT-NADPH-RXN), EC 1.8.1.9
   NADPH + Ox-Thioredoxin + H+ -> NADP+ + Red-Thioredoxin  (system)
   Genes: BP2474

indole-3-acetate biosynthesis II
1. L-tryptophan:pyruvate aminotransferase;tryptophanmdashpyruvate aminotransferase (RXN-10139), EC 2.6.1.99
   pyruvate + L-tryptophan <-> (indol-3-yl)pyruvate + L-alanine  (system)
   Genes: BP2194 or BP3769
   Evidence: PMID 18394996

indolmycin biosynthesis
1. L-tryptophan:pyruvate aminotransferase;tryptophanmdashpyruvate aminotransferase (RXN-10139), EC 2.6.1.99
   pyruvate + L-tryptophan <-> (indol-3-yl)pyruvate + L-alanine  (system)
   Genes: BP2194 or BP3769
   Evidence: PMID 18394996

indole-3-acetate biosynthesis I
1. L-tryptophan:pyruvate aminotransferase;tryptophanmdashpyruvate aminotransferase (RXN-10139), EC 2.6.1.99
   pyruvate + L-tryptophan <-> (indol-3-yl)pyruvate + L-alanine  (system)
   Genes: BP2194 or BP3769
   Evidence: PMID 18394996

putrescine degradation V
1. polyamine aminotransferase;putrescine aminotransferase (RXN-8)
   putrescine + pyruvate <-> 4-aminobutanal + L-alanine  (system)
   Genes: BP3157

propanoyl-CoA degradation II
1. 3-hydroxypropionyl-CoA dehydratase;D-specific acryloyl-CoA hydratase (RXN-6383), EC 4.2.1.116
   3-hydroxypropanoyl-CoA <-> acryloyl-CoA + H2O  (system)
   Genes: BP0029 or BP0145 or BP0627 or BP0662 or BP1808 or BP2063 or BP2093 or BP3844
2. propanoyl-CoA oxidase (RXN-15977), EC 1.3.3.6
   oxygen + propanoyl-CoA -> acryloyl-CoA + hydrogen peroxide  (system)
   Genes: BP1537
   Evidence: PMID 24497638

UTP and CTP dephosphorylation I
1. CTP synthase;CTP synthetase (CTPSYN-RXN), EC 6.3.4.2
   ATP + L-glutamine + UTP + H2O -> ADP + CTP + L-glutamate + 2 H+ + phosphate  (system)
   Genes: BP2389

UTP and CTP dephosphorylation II
1. CTP synthase;CTP synthetase (CTPSYN-RXN), EC 6.3.4.2
   ATP + L-glutamine + UTP + H2O -> ADP + CTP + L-glutamate + 2 H+ + phosphate  (system)
   Genes: BP2389

biotin biosynthesis from 8-amino-7-oxononanoate II
1. biotin synthase (2.8.1.6-RXN), EC 2.8.1.6
   dethiobiotin + 2 Reduced-2Fe-2S-Ferredoxins + 2 S-adenosyl-L-methionine + S-sulfanyl-[sulfur acceptor] -> biotin + 2 5'-deoxyadenosine + 2 L-methionine + 2 Oxidized-2Fe-2S-Ferredoxins + Unsulfurated-Sulfur-Acceptors  (system)
   Genes: BP2718

CMP-legionaminate biosynthesis I
1. L-glutaminemdashD-fructose-6-phosphate aminotransferase;glutamine:fructose-6-phosphate amidotransferase;D-glucosamine-6-phosphate synthase;glucosamine:fructose-6-phosphate aminotransferase;glucosamine-fructose-6-phosphate aminotransferase (L-GLN-FRUCT-6-P-AMINOTRANS-RXN), EC 2.6.1.16
   beta-D-fructofuranose 6-phosphate + L-glutamine <-> D-Glucosamine phosphate + L-glutamate  (system)
   Genes: BP0666
2. phosphoglucosamine mutase (5.4.2.10-RXN), EC 5.4.2.10
   D-Glucosamine phosphate <-> D-glucosamine 1-phosphate  (system)
   Genes: BP1075

4-toluenecarboxylate degradation
1. 4-carboxybenzyl alcohol dehydrogenase (COLCYD-RXN)
   4-carboxybenzyl alcohol + NAD+ <-> 4-carboxybenzaldehyde + NADH + H+  (system)
   Genes: BP0466

carbon tetrachloride degradation II
1. NADP-dependent formate dehydrogenase (FORMATE-DEHYDROGENASE-NADP+-RXN), EC 1.2.1.43
   formate + NADP+ <-> CO2 + NADPH  (system)
   Genes: BP1472

fermentation to 2-methylbutanoate
1. 3-hydroxy-2-methylbutyryl-CoA dehydrogenase;2-methylacetoacetyl-coenzyme A reductase (1.1.1.178-RXN), EC 1.1.1.178
   (2S,3S)-3-hydroxy-2-methylbutanoyl-CoA + NAD+ <-> 2-methylacetoacetyl-CoA + NADH + H+  (system)
   Genes: BP2770